Vitamin B2 metabolism in Subdoligranulum variabile DSM 15176
Subsystem of Subdoligranulum_variabile_DSM_15176_kbase_refined (hzauzqy/Exogenous-Nutrients), a genome-scale metabolic model of Subdoligranulum variabile DSM 15176. It holds 3 reactions and 2 genes.

reaction | equation | compartment | EC | gene rule | PMID
GTPDPK: GTP diphosphokinase | ATP + GTP → AMP + Guanosine 3-diphosphate 5-triphosphate + H+ | cytosol | 2.7.6.5 | Subdoligranulum_variabile_DSM_15176.fna_assembly.RAST.CDS.1966 | -
RBFK: Riboflavin Kinase | ATP + Riboflavin → ADP + FMN + H+ | cytosol | 2.7.1.26 | Subdoligranulum_variabile_DSM_15176.fna_assembly.RAST.CDS.2031 | -
FMNAT: FMN Adenylyltransferase | ATP + FMN + H+ → FAD + Diphosphate | cytosol | 2.7.7.2 | Subdoligranulum_variabile_DSM_15176.fna_assembly.RAST.CDS.2031 | -